One subsystem of AGORA2 Veillonella atypica ACS 049 V Sch6, a genome-scale metabolic model of Veillonella atypica ACS 049 V Sch6, version 2.01: 3 reactions and 3 genes.

1. D-Fructose 1-Phosphate D-Glyceraldehyde-3-Phosphate-Lyase, EC 4.1.2.13
   D-Fructose 1-phosphate <-> Dihydroxyacetone phosphate + D-Glyceraldehyde  (cytosol)
   Genes: g.3463.peg.1382

2. Fucokinase, EC 2.7.1.52
   ATP + L-fucose -> ADP + L-Fucose 1-phosphate + H+  (cytosol)
   Genes: g.3463.peg.427

3. xylose isomerase, EC 5.3.1.5
   D-glucose <-> D-Fructose  (cytosol)
   Genes: g.3463.peg.1657

Subsystem: Fructose and mannose metabolism